De Novo Triacylglycerol Biosynthesis TG(i-24:0/i-15:0/a-15:0) (SMP0043074, PW043978)

Organism: Homo sapiens
Category: Metabolic

Description:
A triglyceride (TG, triacylglycerol, TAG, or triacylglyceride) is an ester derived from glycerol and three fatty acids. Triglycerides are the main constituents of body fat in humans and other animals, as well as vegetable fat. They are also present in the blood to enable the bidirectional transference of adipose fat and blood glucose from the liver, and are a major component of human skin oils. (Wikipedia) De novo biosynthesis of triglycerides is also known as the phosphatidic acid pathway, and it is mainly associated with the liver and adipose tissue. All membrane-localized enzymes are coloured dark green in the image. First, dihydroxyacetone phosphate (or glycerone phosphate) from glycolysis is used by the cytosolic enzyme glycerol-3-phosphate dehydrogenase [NAD(+)] to synthesize sn-glycerol 3-phosphate. Second, the mitochondrial outer membrane enzyme glycerol-3-phosphate acyltransferase esterifies an acyl-group to the sn-1 position of sn-glycerol 3-phosphate to form 1-acyl-sn-glycerol 3-phosphate (lysophosphatidic acid or LPA). The next three steps are localized to the endoplasmic reticulum membrane. The enzyme 1-acyl-sn-glycerol-3-phosphate acyltransferase converts LPA into phosphatidic acid (1,2-diacyl-sn-glycerol 3-phosphate) by esterifying an acyl-group to the sn-2 position of the glycerol backbone. Next, magnesium-dependent phosphatidate phosphatase catalyzes the conversion of phosphatidic acid into diacylglycerol. Last, the enzyme diacylglycerol O-acyltransferase synthesizes triacylglycerol from diacylglycerol and a fatty acyl-CoA.

Reactions:
1. NADH + Dihydroxyacetone phosphate + Hydrogen Ion => NAD + Glycerol 3-phosphate; catalysed by Glycerol-3-phosphate dehydrogenase [NAD(+)], cytoplasmic (GPD1)
2. Isotetracosanoyl-CoA + Glycerol 3-phosphate => Coenzyme A + LPA(i-24:0/0:0); catalysed by Glycerol-3-phosphate acyltransferase 1, mitochondrial (GPAM)
3. Isopentadecanoyl-CoA + LPA(i-24:0/0:0) => Coenzyme A + PA(i-24:0/i-15:0); catalysed by 1-acyl-sn-glycerol-3-phosphate acyltransferase alpha (AGPAT1)
4. Water + PA(i-24:0/i-15:0) => DG(i-24:0/i-15:0/0:0) + Phosphate; catalysed by Phosphatidate phosphatase LPIN1 (LPIN1)
5. Anteisopentadecanoyl-CoA + DG(i-24:0/i-15:0/0:0) => Coenzyme A + TG(i-24:0/i-15:0/a-15:0); catalysed by Diacylglycerol O-acyltransferase 1 (DGAT1)

Linked pathways:
Glycolysis via Dihydroxyacetone phosphate

Proteins:
Glycerol-3-phosphate acyltransferase 1, mitochondrial (GPAM, Q9HCL2); Glycerol-3-phosphate dehydrogenase [NAD(+)], cytoplasmic (GPD1, P21695); 1-acyl-sn-glycerol-3-phosphate acyltransferase alpha (AGPAT1, Q99943); Diacylglycerol O-acyltransferase 1 (DGAT1, O75907); Phosphatidate phosphatase LPIN1 (LPIN1, Q14693)

Metabolites:
Anteisopentadecanoyl-CoA; Coenzyme A; DG(i-24:0/i-15:0/0:0); Dihydroxyacetone phosphate; Glycerol 3-phosphate; Hydrogen Ion; Isopentadecanoyl-CoA; Isotetracosanoyl-CoA; LPA(i-24:0/0:0); NAD; NADH; PA(i-24:0/i-15:0); Phosphate; TG(i-24:0/i-15:0/a-15:0); Water

References:
PMID 18238778, PMID 21873652, PMID 16214399, PMID 8944226, PMID 24549054, PMID 7772607, PMID 14702039, PMID 17974005